One subsystem of blankName (saracardoso/Metabolic_Models), a genome-scale metabolic model of Homo sapiens: 4034 reactions and 586 genes (part 5 of 20).

reaction | equation | compartment | EC | gene rule | PMID
MAR05335 | H+ [cytosol] + histidine [extracellular] + 2 Na+ [extracellular] => H+ [extracellular] + histidine [cytosol] + 2 Na+ [cytosol] | several | - | SLC38A3 | - Closed in the default model.
MAR05580 | histidine [cytosol] + lysine [extracellular] <=> histidine [extracellular] + lysine [cytosol] | several | - | SLC7A6 or SLC7A5 | 14770309, 14770310
MAR05585 | histidine [cytosol] + ornithine [extracellular] <=> histidine [extracellular] + ornithine [cytosol] | several | - | SLC7A6 or SLC7A5 | 14770309, 14770310
MAR05955 | glycine [cytosol] + histidine [extracellular] => glycine [extracellular] + histidine [cytosol] | several | - | SLC7A9 and SLC7A6 and SLC3A1 | 14770309, 14770310 Closed in the default model.
MAR05589 | glycine [extracellular] + Na+ [extracellular] + serine [cytosol] => glycine [cytosol] + Na+ [cytosol] + serine [extracellular] | several | - | SLC7A6 or SLC7A5 | 14770309, 14770310
MAR05470 | glycine [cytosol] + threonine [extracellular] => glycine [extracellular] + threonine [cytosol] | several | - | SLC7A5 or SLC7A10 or SLC3A2 | 14770309, 14770310 Closed in the default model.
MAR05590 | glycine [extracellular] + methionine [cytosol] + Na+ [extracellular] => glycine [cytosol] + methionine [extracellular] + Na+ [cytosol] | several | - | SLC7A6 or SLC7A5 | 14770309, 14770310
MAR05632 | glycine [cytosol] + Na+ [extracellular] + serine [extracellular] => glycine [extracellular] + Na+ [cytosol] + serine [cytosol] | several | - | SLC7A6 or SLC7A5 | 14770309, 14770310
MAR05591 | glycine [extracellular] + Na+ [extracellular] + tryptophan [cytosol] => glycine [cytosol] + Na+ [cytosol] + tryptophan [extracellular] | several | - | SLC7A6 or SLC7A5 | 14770309, 14770310
MAR05647 | glycine [cytosol] + methionine [extracellular] + Na+ [extracellular] => glycine [extracellular] + methionine [cytosol] + Na+ [cytosol] | several | - | SLC7A6 or SLC7A5 | 14770309, 14770310
MAR05592 | glycine [extracellular] + Na+ [extracellular] + phenylalanine [cytosol] => glycine [cytosol] + Na+ [cytosol] + phenylalanine [extracellular] | several | - | SLC7A6 or SLC7A5 | 14770309, 14770310
MAR05662 | glycine [cytosol] + Na+ [extracellular] + tryptophan [extracellular] => glycine [extracellular] + Na+ [cytosol] + tryptophan [cytosol] | several | - | SLC7A6 or SLC7A5 | 14770309, 14770310
MAR05593 | glycine [extracellular] + Na+ [extracellular] + tyrosine [cytosol] => glycine [cytosol] + Na+ [cytosol] + tyrosine [extracellular] | several | - | SLC7A6 or SLC7A5 | 14770309, 14770310
MAR05677 | glycine [cytosol] + Na+ [extracellular] + phenylalanine [extracellular] => glycine [extracellular] + Na+ [cytosol] + phenylalanine [cytosol] | several | - | SLC7A6 | 14770309, 14770310
MAR05595 | glycine [extracellular] + leucine [cytosol] + Na+ [extracellular] => glycine [cytosol] + leucine [extracellular] + Na+ [cytosol] | several | - | SLC7A6 or SLC7A5 | 14770309, 14770310
MAR05692 | glycine [cytosol] + Na+ [extracellular] + tyrosine [extracellular] => glycine [extracellular] + Na+ [cytosol] + tyrosine [cytosol] | several | - | SLC7A6 | 14770309, 14770310
MAR05596 | glycine [extracellular] + Na+ [extracellular] + proline [cytosol] => glycine [cytosol] + Na+ [cytosol] + proline [extracellular] | several | - | SLC7A6 or SLC7A5 | 14770309, 14770310
MAR05722 | glycine [cytosol] + leucine [extracellular] + Na+ [extracellular] => glycine [extracellular] + leucine [cytosol] + Na+ [cytosol] | several | - | SLC7A6 | 14770309, 14770310
MAR05598 | glycine [extracellular] + Na+ [extracellular] + valine [cytosol] => glycine [cytosol] + Na+ [cytosol] + valine [extracellular] | several | - | SLC7A6 or SLC7A5 | 14770309, 14770310
MAR05737 | glycine [cytosol] + Na+ [extracellular] + proline [extracellular] => glycine [extracellular] + Na+ [cytosol] + proline [cytosol] | several | - | SLC7A6 | 14770309, 14770310
MAR05599 | glycine [extracellular] + Na+ [extracellular] + threonine [cytosol] => glycine [cytosol] + Na+ [cytosol] + threonine [extracellular] | several | - | SLC7A6 or SLC7A5 | 14770309, 14770310
MAR05767 | glycine [cytosol] + Na+ [extracellular] + valine [extracellular] => glycine [extracellular] + Na+ [cytosol] + valine [cytosol] | several | - | SLC7A6 | 14770309, 14770310
MAR05600 | glycine [extracellular] + homoserine [cytosol] + Na+ [extracellular] => glycine [cytosol] + homoserine [extracellular] + Na+ [cytosol] | several | - | SLC7A6 or SLC7A5 | 14770309, 14770310
MAR05782 | glycine [cytosol] + Na+ [extracellular] + threonine [extracellular] => glycine [extracellular] + Na+ [cytosol] + threonine [cytosol] | several | - | SLC7A6 | 14770309, 14770310
MAR05601 | glycine [extracellular] + isoleucine [cytosol] + Na+ [extracellular] => glycine [cytosol] + isoleucine [extracellular] + Na+ [cytosol] | several | - | SLC7A6 or SLC7A5 | 14770309, 14770310
MAR05797 | glycine [cytosol] + homoserine [extracellular] + Na+ [extracellular] => glycine [extracellular] + homoserine [cytosol] + Na+ [cytosol] | several | - | SLC7A6 | 14770309, 14770310
MAR05827 | glycine [extracellular] + lysine [cytosol] + Na+ [extracellular] => glycine [cytosol] + lysine [extracellular] + Na+ [cytosol] | several | - | SLC7A6 | 14770309, 14770310
MAR05812 | glycine [cytosol] + isoleucine [extracellular] + Na+ [extracellular] => glycine [extracellular] + isoleucine [cytosol] + Na+ [cytosol] | several | - | SLC7A6 | 14770309, 14770310
MAR05829 | glycine [extracellular] + Na+ [extracellular] + ornithine [cytosol] => glycine [cytosol] + Na+ [cytosol] + ornithine [extracellular] | several | - | SLC7A6 | 14770309, 14770310
MAR05907 | glycine [cytosol] + lysine [extracellular] => glycine [extracellular] + lysine [cytosol] | several | - | SLC7A9 and SLC7A6 and SLC3A1 | 14770309, 14770310 Closed in the default model.
MAR05830 | glycine [extracellular] + histidine [cytosol] + Na+ [extracellular] => glycine [cytosol] + histidine [extracellular] + Na+ [cytosol] | several | - | SLC7A6 | 14770309, 14770310
MAR05939 | glycine [cytosol] + ornithine [extracellular] => glycine [extracellular] + ornithine [cytosol] | several | - | SLC7A9 and SLC7A6 and SLC3A1 | 14770309, 14770310 Closed in the default model.
MAR06371 | glycine [extracellular] + H+ [extracellular] => glycine [cytosol] + H+ [cytosol] | several | - | SLC36A1 or SLC36A4 or SLC36A3 or SLC36A2 | 12748860 Closed in the default model.
MAR07644 | D-alanine [cytosol] + glycine [extracellular] <=> D-alanine [extracellular] + glycine [cytosol] | several | - | SLC7A10 and SLC3A2 | -
MAR07643 | D-alanine [cytosol] + glutamine [extracellular] <=> D-alanine [extracellular] + glutamine [cytosol] | several | - | SLC7A10 and SLC3A2 | -
MAR07645 | D-alanine [extracellular] + H+ [extracellular] => D-alanine [cytosol] + H+ [cytosol] | several | - | SLC36A1 | - Closed in the default model.
MAR07646 | D-alanine [cytosol] => D-alanine [peroxisome] | several | - | SLC36A1 | - Closed in the default model.
MAR09190 | D-alanine [extracellular] => D-alanine [cytosol] | several | - | SLC7A10 and SLC3A2 | -
MAR05724 | glutamine [cytosol] + leucine [extracellular] + Na+ [extracellular] => glutamine [extracellular] + leucine [cytosol] + Na+ [cytosol] | several | - | SLC7A6 | 14770309, 14770310
MAR05625 | glutamine [extracellular] + leucine [cytosol] + Na+ [extracellular] => glutamine [cytosol] + leucine [extracellular] + Na+ [cytosol] | several | - | SLC7A6 or SLC7A5 | 14770309, 14770310
MAR05739 | glutamine [cytosol] + Na+ [extracellular] + proline [extracellular] => glutamine [extracellular] + Na+ [cytosol] + proline [cytosol] | several | - | SLC7A6 | 14770309, 14770310
MAR05626 | glutamine [extracellular] + Na+ [extracellular] + proline [cytosol] => glutamine [cytosol] + Na+ [cytosol] + proline [extracellular] | several | - | SLC7A6 or SLC7A5 | 14770309, 14770310
MAR05769 | glutamine [cytosol] + Na+ [extracellular] + valine [extracellular] => glutamine [extracellular] + Na+ [cytosol] + valine [cytosol] | several | - | SLC7A6 | 14770309, 14770310
MAR05628 | glutamine [extracellular] + Na+ [extracellular] + valine [cytosol] => glutamine [cytosol] + Na+ [cytosol] + valine [extracellular] | several | - | SLC7A6 or SLC7A5 | 14770309, 14770310
MAR05784 | glutamine [cytosol] + Na+ [extracellular] + threonine [extracellular] => glutamine [extracellular] + Na+ [cytosol] + threonine [cytosol] | several | - | SLC7A6 or SLC1A5 | 14770309, 14770310
MAR05629 | glutamine [extracellular] + Na+ [extracellular] + threonine [cytosol] => glutamine [cytosol] + Na+ [cytosol] + threonine [extracellular] | several | - | SLC7A6 or SLC1A5 | 14770309, 14770310
MAR05799 | glutamine [cytosol] + homoserine [extracellular] + Na+ [extracellular] => glutamine [extracellular] + homoserine [cytosol] + Na+ [cytosol] | several | - | SLC7A6 | 14770309, 14770310
MAR05630 | glutamine [extracellular] + homoserine [cytosol] + Na+ [extracellular] => glutamine [cytosol] + homoserine [extracellular] + Na+ [cytosol] | several | - | SLC7A6 or SLC7A5 | 14770309, 14770310
MAR05814 | glutamine [cytosol] + isoleucine [extracellular] + Na+ [extracellular] => glutamine [extracellular] + isoleucine [cytosol] + Na+ [cytosol] | several | - | SLC7A6 | 14770309, 14770310
MAR05631 | glutamine [extracellular] + isoleucine [cytosol] + Na+ [extracellular] => glutamine [cytosol] + isoleucine [extracellular] + Na+ [cytosol] | several | - | SLC7A6 or SLC7A5 | 14770309, 14770310
MAR05909 | glutamine [cytosol] + lysine [extracellular] => glutamine [extracellular] + lysine [cytosol] | several | - | SLC7A9 and SLC7A6 and SLC3A1 | 14770309, 14770310 Closed in the default model.
MAR05837 | glutamine [extracellular] + lysine [cytosol] + Na+ [extracellular] => glutamine [cytosol] + lysine [extracellular] + Na+ [cytosol] | several | - | SLC7A6 | 14770309, 14770310
MAR05941 | glutamine [cytosol] + ornithine [extracellular] => glutamine [extracellular] + ornithine [cytosol] | several | - | SLC7A9 and SLC7A6 and SLC3A1 | 14770309, 14770310 Closed in the default model.
MAR05839 | glutamine [extracellular] + Na+ [extracellular] + ornithine [cytosol] => glutamine [cytosol] + Na+ [cytosol] + ornithine [extracellular] | several | - | SLC7A6 | 14770309, 14770310
MAR05957 | glutamine [cytosol] + histidine [extracellular] => glutamine [extracellular] + histidine [cytosol] | several | - | SLC7A9 and SLC7A6 and SLC3A1 | 14770309, 14770310 Closed in the default model.
MAR05840 | glutamine [extracellular] + histidine [cytosol] + Na+ [extracellular] => glutamine [cytosol] + histidine [extracellular] + Na+ [cytosol] | several | - | SLC7A6 | 14770309, 14770310
MAR08733 | D-serine [cytosol] + glutamine [extracellular] <=> D-serine [extracellular] + glutamine [cytosol] | several | - | SLC7A10 and SLC3A2 | -
MAR08734 | D-serine [cytosol] + glycine [extracellular] <=> D-serine [extracellular] + glycine [cytosol] | several | - | SLC7A10 and SLC3A2 | -
MAR09191 | D-serine [extracellular] => D-serine [cytosol] | several | - | SLC7A10 and SLC3A2 | -
MAR07737 | ATP [cytosol] + 3 glycine [cytosol] + H2O [cytosol] => ADP [cytosol] + 3 glycine [extracellular] + H+ [cytosol] + Pi [cytosol] | several | - | SLC32A1 | - Closed in the default model.
MAR09606 | glycine [extracellular] + H+ [cytosol] + Na+ [extracellular] => glycine [cytosol] + H+ [extracellular] + Na+ [cytosol] | several | - | SLC38A5 | -
MAR05124 | glycine [cytosol] <=> glycine [mitochondria] | several | - | SLC25A38 | 27476175
MAR03848 | glycine [cytosol] <=> glycine [peroxisome] | several | - | - | -
Transport of Glycine   via Proton Symport, Reversible, Lysosomal | glycine [lysosome] + H+ [lysosome] <=> glycine [cytosol] + H+ [cytosol] | several | 2.7.1.31 | SLC36A1 | 11390972, 11959859
Secretion of Glycine  via Secretory Vesicle (ATP Driven) | ATP [cytosol] + glycine [cytosol] + H2O [cytosol] => ADP [cytosol] + glycine [extracellular] + H+ [cytosol] + Pi [cytosol] | several | - | SLC32A1 | 12750892, 15383652 Closed in the default model.
MAR09616 | chloride [extracellular] + glycine [extracellular] + Na+ [extracellular] => chloride [cytosol] + glycine [cytosol] + Na+ [cytosol] | several | - | SLC6A5 or SLC6A9 | - Closed in the default model.
Hydrolysis of Glycylsarcosine for Uptake | H2O + Glycylsarcosine <=> glycine + sarcosine | cytosol | - | TPP1 | 6746633, 4778946, 7171621, 3293467
Hydrolysis of Glycylproline | H2O + L-Prolinylglycine <=> glycine + proline | cytosol | - | PEPD | 15552267
Hydrolysis of Glycylleucine | H2O + Glycylleucine <=> glycine + leucine | cytosol | - | DPEP1 or CNDP2 | 4074331, 964683
Hydrolysis of Prolylglycine | H2O + Glycylproline <=> glycine + proline | cytosol | - | PEPD | 14580160, 2317925, 18340504
MAR05087 | proline [cytosol] => proline [extracellular] | several | - | SLC7A2 or SLC7A8 or SLC7A5 or SLC36A1 or SLC7A1 or SLC43A1 or SLC7A7 or SLC7A3 or SLC43A2 | 12930836, 16288981, 911815, 10049700, 10574970, 11389679, 11557028, 11564694, 12824232, 14574404 Closed in the default model.
MAR05322 | Na+ [extracellular] + proline [extracellular] => Na+ [cytosol] + proline [cytosol] | several | - | SLC6A7 or SLC6A15 or SLC38A1 or SLC38A2 or SLC38A4 or SLC6A20 | 12845534, 10823827, 11452978, 15632147 Closed in the default model.
MAR05506 | proline [cytosol] + serine [extracellular] <=> proline [extracellular] + serine [cytosol] | several | - | SLC7A5 | 14770309, 14770310
MAR05517 | methionine [cytosol] + proline [extracellular] <=> methionine [extracellular] + proline [cytosol] | several | - | SLC7A5 | 14770309, 14770310
MAR05500 | methionine [cytosol] + serine [extracellular] <=> methionine [extracellular] + serine [cytosol] | several | - | SLC7A5 | 14770309, 14770310
MAR05512 | methionine [cytosol] + tryptophan [extracellular] <=> methionine [extracellular] + tryptophan [cytosol] | several | - | SLC7A5 | 14770309, 14770310
MAR05513 | methionine [cytosol] + phenylalanine [extracellular] <=> methionine [extracellular] + phenylalanine [cytosol] | several | - | SLC7A5 | 14770309, 14770310
MAR05514 | methionine [cytosol] + tyrosine [extracellular] <=> methionine [extracellular] + tyrosine [cytosol] | several | - | SLC7A5 | 14770309, 14770310
MAR05516 | leucine [cytosol] + methionine [extracellular] <=> leucine [extracellular] + methionine [cytosol] | several | - | SLC7A5 and SLC3A2 | 14770309, 14770310
MAR05315 | leucine [extracellular] + Na+ [extracellular] => leucine [cytosol] + Na+ [cytosol] | several | - | SLC7A2 or SLC6A15 or SLC38A1 or SLC38A2 or SLC38A4 or SLC7A1 or SLC7A3 or SLC3A2 or SLC6A19 or SLC6A14 | 12930836, 17322374 Closed in the default model.
MAR05085 | leucine [cytosol] => leucine [extracellular] | several | - | (SLC7A8 and SLC3A2) or SLC7A2 or SLC7A5 or SLC36A1 or SLC7A1 or SLC43A1 or SLC7A7 or SLC7A3 or SLC43A2 | 12930836, 16288981, 911815, 10049700, 10574970, 11389679, 11557028, 11564694, 12824232, 14574404 Closed in the default model.
MAR05505 | leucine [cytosol] + serine [extracellular] <=> leucine [extracellular] + serine [cytosol] | several | - | SLC7A5 | 14770309, 14770310
MAR05526 | leucine [cytosol] + tryptophan [extracellular] <=> leucine [extracellular] + tryptophan [cytosol] | several | - | SLC7A5 | 14770309, 14770310
MAR05535 | leucine [cytosol] + phenylalanine [extracellular] <=> leucine [extracellular] + phenylalanine [cytosol] | several | - | SLC7A5 or ABCA1 | 14770309, 14770310
MAR05543 | leucine [cytosol] + tyrosine [extracellular] <=> leucine [extracellular] + tyrosine [cytosol] | several | - | SLC7A5 | 14770309, 14770310
MAR05557 | leucine [cytosol] + proline [extracellular] <=> leucine [extracellular] + proline [cytosol] | several | - | SLC7A5 | 14770309, 14770310
MAR05559 | leucine [cytosol] + valine [extracellular] <=> leucine [extracellular] + valine [cytosol] | several | - | SLC7A5 | 14770309, 14770310
MAR05560 | leucine [cytosol] + threonine [extracellular] <=> leucine [extracellular] + threonine [cytosol] | several | - | SLC7A5 | 14770309, 14770310
MAR05561 | homoserine [cytosol] + leucine [extracellular] <=> homoserine [extracellular] + leucine [cytosol] | several | - | SLC7A5 | 14770309, 14770310
MAR05441 | homoserine [cytosol] <=> homoserine [extracellular] | several | - | SLC43A1 | 12930836, 16288981, 911815, 10049700, 10574970, 11389679, 11557028, 11564694, 12824232, 14574404
MAR05510 | homoserine [cytosol] + serine [extracellular] <=> homoserine [extracellular] + serine [cytosol] | several | - | SLC7A5 | 14770309, 14770310
MAR05521 | homoserine [cytosol] + methionine [extracellular] <=> homoserine [extracellular] + methionine [cytosol] | several | - | SLC7A5 | 14770309, 14770310
MAR05531 | homoserine [cytosol] + tryptophan [extracellular] <=> homoserine [extracellular] + tryptophan [cytosol] | several | - | SLC7A5 or ABCA1 | 14770309, 14770310
MAR05540 | homoserine [cytosol] + phenylalanine [extracellular] <=> homoserine [extracellular] + phenylalanine [cytosol] | several | - | SLC7A5 or ABCA1 | 14770309, 14770310
MAR05548 | homoserine [cytosol] + tyrosine [extracellular] <=> homoserine [extracellular] + tyrosine [cytosol] | several | - | SLC7A5 | 14770309, 14770310
MAR05566 | homoserine [cytosol] + proline [extracellular] <=> homoserine [extracellular] + proline [cytosol] | several | - | SLC7A5 | 14770309, 14770310
MAR05573 | homoserine [cytosol] + valine [extracellular] <=> homoserine [extracellular] + valine [cytosol] | several | - | SLC7A5 | 14770309, 14770310
MAR05575 | homoserine [cytosol] + threonine [extracellular] <=> homoserine [extracellular] + threonine [cytosol] | several | - | SLC7A5 | 14770309, 14770310
MAR05577 | homoserine [cytosol] + isoleucine [extracellular] <=> homoserine [extracellular] + isoleucine [cytosol] | several | - | SLC7A5 | 14770309, 14770310
MAR05800 | homoserine [extracellular] + Na+ [extracellular] + serine [cytosol] => homoserine [cytosol] + Na+ [cytosol] + serine [extracellular] | several | - | SLC7A6 | 14770309, 14770310
MAR05645 | homoserine [cytosol] + Na+ [extracellular] + serine [extracellular] => homoserine [extracellular] + Na+ [cytosol] + serine [cytosol] | several | - | SLC7A6 or SLC7A5 | 14770309, 14770310
MAR05801 | homoserine [extracellular] + methionine [cytosol] + Na+ [extracellular] => homoserine [cytosol] + methionine [extracellular] + Na+ [cytosol] | several | - | SLC7A6 | 14770309, 14770310
MAR05660 | homoserine [cytosol] + methionine [extracellular] + Na+ [extracellular] => homoserine [extracellular] + methionine [cytosol] + Na+ [cytosol] | several | - | SLC7A6 or SLC7A5 | 14770309, 14770310
MAR05802 | homoserine [extracellular] + Na+ [extracellular] + tryptophan [cytosol] => homoserine [cytosol] + Na+ [cytosol] + tryptophan [extracellular] | several | - | SLC7A6 | 14770309, 14770310
MAR05675 | homoserine [cytosol] + Na+ [extracellular] + tryptophan [extracellular] => homoserine [extracellular] + Na+ [cytosol] + tryptophan [cytosol] | several | - | SLC7A6 or SLC7A5 | 14770309, 14770310
MAR05803 | homoserine [extracellular] + Na+ [extracellular] + phenylalanine [cytosol] => homoserine [cytosol] + Na+ [cytosol] + phenylalanine [extracellular] | several | - | SLC7A6 | 14770309, 14770310
MAR05690 | homoserine [cytosol] + Na+ [extracellular] + phenylalanine [extracellular] => homoserine [extracellular] + Na+ [cytosol] + phenylalanine [cytosol] | several | - | SLC7A6 | 14770309, 14770310
MAR05804 | homoserine [extracellular] + Na+ [extracellular] + tyrosine [cytosol] => homoserine [cytosol] + Na+ [cytosol] + tyrosine [extracellular] | several | - | SLC7A6 | 14770309, 14770310
MAR05705 | homoserine [cytosol] + Na+ [extracellular] + tyrosine [extracellular] => homoserine [extracellular] + Na+ [cytosol] + tyrosine [cytosol] | several | - | SLC7A6 | 14770309, 14770310
MAR05806 | homoserine [extracellular] + leucine [cytosol] + Na+ [extracellular] => homoserine [cytosol] + leucine [extracellular] + Na+ [cytosol] | several | - | SLC7A6 | 14770309, 14770310
MAR05735 | homoserine [cytosol] + leucine [extracellular] + Na+ [extracellular] => homoserine [extracellular] + leucine [cytosol] + Na+ [cytosol] | several | - | SLC7A6 | 14770309, 14770310
MAR05807 | homoserine [extracellular] + Na+ [extracellular] + proline [cytosol] => homoserine [cytosol] + Na+ [cytosol] + proline [extracellular] | several | - | SLC7A6 | 14770309, 14770310
MAR05750 | homoserine [cytosol] + Na+ [extracellular] + proline [extracellular] => homoserine [extracellular] + Na+ [cytosol] + proline [cytosol] | several | - | SLC7A6 | 14770309, 14770310
MAR05809 | homoserine [extracellular] + Na+ [extracellular] + valine [cytosol] => homoserine [cytosol] + Na+ [cytosol] + valine [extracellular] | several | - | SLC7A6 | 14770309, 14770310
MAR05780 | homoserine [cytosol] + Na+ [extracellular] + valine [extracellular] => homoserine [extracellular] + Na+ [cytosol] + valine [cytosol] | several | - | SLC7A6 | 14770309, 14770310
MAR05810 | homoserine [extracellular] + Na+ [extracellular] + threonine [cytosol] => homoserine [cytosol] + Na+ [cytosol] + threonine [extracellular] | several | - | SLC7A6 | 14770309, 14770310
MAR05795 | homoserine [cytosol] + Na+ [extracellular] + threonine [extracellular] => homoserine [extracellular] + Na+ [cytosol] + threonine [cytosol] | several | - | SLC7A6 | 14770309, 14770310
MAR05811 | homoserine [extracellular] + isoleucine [cytosol] + Na+ [extracellular] => homoserine [cytosol] + isoleucine [extracellular] + Na+ [cytosol] | several | - | SLC7A6 | 14770309, 14770310
MAR05826 | homoserine [cytosol] + isoleucine [extracellular] + Na+ [extracellular] => homoserine [extracellular] + isoleucine [cytosol] + Na+ [cytosol] | several | - | SLC7A6 | 14770309, 14770310
MAR05897 | homoserine [extracellular] + lysine [cytosol] + Na+ [extracellular] => homoserine [cytosol] + lysine [extracellular] + Na+ [cytosol] | several | - | SLC7A6 | 14770309, 14770310
MAR05921 | homoserine [cytosol] + lysine [extracellular] => homoserine [extracellular] + lysine [cytosol] | several | - | SLC7A9 and SLC7A6 and SLC3A1 | 14770309, 14770310 Closed in the default model.
MAR05899 | homoserine [extracellular] + Na+ [extracellular] + ornithine [cytosol] => homoserine [cytosol] + Na+ [cytosol] + ornithine [extracellular] | several | - | SLC7A6 | 14770309, 14770310
MAR05953 | homoserine [cytosol] + ornithine [extracellular] => homoserine [extracellular] + ornithine [cytosol] | several | - | SLC7A9 and SLC7A6 and SLC3A1 | 14770309, 14770310 Closed in the default model.
MAR05900 | histidine [cytosol] + homoserine [extracellular] + Na+ [extracellular] => histidine [extracellular] + homoserine [cytosol] + Na+ [cytosol] | several | - | SLC7A6 | 14770309, 14770310
MAR05958 | histidine [extracellular] + serine [cytosol] => histidine [cytosol] + serine [extracellular] | several | - | SLC7A9 and SLC7A6 and SLC3A1 | 14770309, 14770310 Closed in the default model.
MAR05845 | histidine [cytosol] + Na+ [extracellular] + serine [extracellular] => histidine [extracellular] + Na+ [cytosol] + serine [cytosol] | several | - | SLC7A6 | 14770309, 14770310
MAR05959 | histidine [extracellular] + methionine [cytosol] => histidine [cytosol] + methionine [extracellular] | several | - | SLC7A9 and SLC7A6 and SLC3A1 | 14770309, 14770310 Closed in the default model.
MAR05850 | histidine [cytosol] + methionine [extracellular] + Na+ [extracellular] => histidine [extracellular] + methionine [cytosol] + Na+ [cytosol] | several | - | SLC7A6 | 14770309, 14770310
MAR05960 | histidine [extracellular] + tryptophan [cytosol] => histidine [cytosol] + tryptophan [extracellular] | several | - | SLC7A9 and SLC7A6 and SLC3A1 | 14770309, 14770310 Closed in the default model.
MAR05855 | histidine [cytosol] + Na+ [extracellular] + tryptophan [extracellular] => histidine [extracellular] + Na+ [cytosol] + tryptophan [cytosol] | several | - | SLC7A6 | 14770309, 14770310
MAR05961 | histidine [extracellular] + phenylalanine [cytosol] => histidine [cytosol] + phenylalanine [extracellular] | several | - | SLC7A9 and SLC7A6 and SLC3A1 | 14770309, 14770310 Closed in the default model.
MAR05860 | histidine [cytosol] + Na+ [extracellular] + phenylalanine [extracellular] => histidine [extracellular] + Na+ [cytosol] + phenylalanine [cytosol] | several | - | SLC7A6 | 14770309, 14770310
MAR05962 | histidine [extracellular] + tyrosine [cytosol] => histidine [cytosol] + tyrosine [extracellular] | several | - | SLC7A9 and SLC7A6 and SLC3A1 | 14770309, 14770310 Closed in the default model.
MAR05865 | histidine [cytosol] + Na+ [extracellular] + tyrosine [extracellular] => histidine [extracellular] + Na+ [cytosol] + tyrosine [cytosol] | several | - | SLC7A6 | 14770309, 14770310
MAR05964 | histidine [extracellular] + leucine [cytosol] => histidine [cytosol] + leucine [extracellular] | several | - | SLC7A9 and SLC7A6 and SLC3A1 | 14770309, 14770310 Closed in the default model.
MAR05875 | histidine [cytosol] + leucine [extracellular] + Na+ [extracellular] => histidine [extracellular] + leucine [cytosol] + Na+ [cytosol] | several | - | SLC7A6 | 14770309, 14770310
MAR05965 | histidine [extracellular] + proline [cytosol] => histidine [cytosol] + proline [extracellular] | several | - | SLC7A9 and SLC7A6 and SLC3A1 | 14770309, 14770310 Closed in the default model.
MAR05880 | histidine [cytosol] + Na+ [extracellular] + proline [extracellular] => histidine [extracellular] + Na+ [cytosol] + proline [cytosol] | several | - | SLC7A6 | 14770309, 14770310
MAR05967 | histidine [extracellular] + valine [cytosol] => histidine [cytosol] + valine [extracellular] | several | - | SLC7A9 and SLC7A6 and SLC3A1 | 14770309, 14770310 Closed in the default model.
MAR05890 | histidine [cytosol] + Na+ [extracellular] + valine [extracellular] => histidine [extracellular] + Na+ [cytosol] + valine [cytosol] | several | - | SLC7A6 | 14770309, 14770310
MAR05968 | histidine [extracellular] + threonine [cytosol] => histidine [cytosol] + threonine [extracellular] | several | - | SLC7A9 and SLC7A6 and SLC3A1 | 14770309, 14770310 Closed in the default model.
MAR05895 | histidine [cytosol] + Na+ [extracellular] + threonine [extracellular] => histidine [extracellular] + Na+ [cytosol] + threonine [cytosol] | several | - | SLC7A6 | 14770309, 14770310
MAR05969 | histidine [extracellular] + homoserine [cytosol] => histidine [cytosol] + homoserine [extracellular] | several | - | SLC7A9 and SLC7A6 and SLC3A1 | 14770309, 14770310 Closed in the default model.
MAR05905 | histidine [cytosol] + isoleucine [extracellular] + Na+ [extracellular] => histidine [extracellular] + isoleucine [cytosol] + Na+ [cytosol] | several | - | SLC7A6 | 14770309, 14770310
MAR05970 | histidine [extracellular] + isoleucine [cytosol] => histidine [cytosol] + isoleucine [extracellular] | several | - | SLC7A9 and SLC7A6 and SLC3A1 | 14770309, 14770310 Closed in the default model.
MAR06303 | H+ [cytosol] + histidine [cytosol] + lysine [mitochondria] => H+ [mitochondria] + histidine [mitochondria] + lysine [cytosol] | several | - | SLC25A2 | 14598172 Closed in the default model.
MAR06304 | histidine [mitochondria] + lysine [cytosol] + H+ [inner mitochondria] => H+ [mitochondria] + histidine [cytosol] + lysine [mitochondria] | several | - | SLC25A2 | 14598172 Closed in the default model.
MAR06313 | H+ [cytosol] + histidine [cytosol] + ornithine [mitochondria] => H+ [mitochondria] + histidine [mitochondria] + ornithine [cytosol] | several | - | SLC25A15 or SLC25A2 | 14598172
MAR06314 | histidine [mitochondria] + ornithine [cytosol] + H+ [inner mitochondria] => H+ [mitochondria] + histidine [cytosol] + ornithine [mitochondria] | several | - | SLC25A15 or SLC25A2 | 14598172
MAR06316 | citrulline [mitochondria] + histidine [cytosol] + H+ [inner mitochondria] => citrulline [cytosol] + H+ [mitochondria] + histidine [mitochondria] | several | - | SLC25A2 | 14598172 Closed in the default model.
MAR06305 | citrulline [cytosol] + H+ [cytosol] + lysine [mitochondria] => citrulline [mitochondria] + H+ [mitochondria] + lysine [cytosol] | several | - | SLC25A2 | 14598172 Closed in the default model.
MAR06306 | citrulline [mitochondria] + lysine [cytosol] + H+ [inner mitochondria] => citrulline [cytosol] + H+ [mitochondria] + lysine [mitochondria] | several | - | SLC25A2 | 14598172 Closed in the default model.
MAR06315 | citrulline [cytosol] + histidine [mitochondria] + H+ [inner mitochondria] => citrulline [mitochondria] + H+ [mitochondria] + histidine [cytosol] | several | - | SLC25A2 | 14598172 Closed in the default model.
MAR06317 | citrulline [mitochondria] + ornithine [cytosol] + H+ [inner mitochondria] => citrulline [cytosol] + H+ [mitochondria] + ornithine [mitochondria] | several | - | SLC25A15 or SLC25A2 | 14598172
MAR06318 | citrulline [cytosol] + H+ [cytosol] + ornithine [mitochondria] => citrulline [mitochondria] + H+ [mitochondria] + ornithine [cytosol] | several | - | SLC25A15 or SLC25A2 | 14598172
MAR06327 | citrulline [mitochondria] + H+ [inner mitochondria] => citrulline [cytosol] + H+ [mitochondria] | several | - | SLC25A15 or SLC25A2 | 14598172, 8132483
Citrulline Mitochondrial Transport via Proton Antiport | citrulline [mitochondria] <=> citrulline [cytosol] | several | 3.2.1.14 | SLC25A15 or SLC25A2 | 14598172
Amino Acid-Polyamine-Organocation (Apc) Tcdb:2.A.3.8.15 | citrulline [cytosol] + ornithine [extracellular] => citrulline [extracellular] + ornithine [cytosol] | several | - | SLC7A9 | 14770309, 14770310 Closed in the default model.
MAR05579 | lysine [cytosol] + ornithine [extracellular] <=> lysine [extracellular] + ornithine [cytosol] | several | - | SLC7A6 or SLC7A5 | 14770309, 14770310
MAR05071 | lysine [extracellular] => lysine [cytosol] | several | - | SLC7A2 or SLC38A4 or SLC7A1 or SLC7A3 | 17466261, 7718542, 10049700, 10072483, 10391915, 10574970, 11004451, 11311135, 11389679, 11557028, 11564694, 11742812, 11827462, 12117417, 12824232, 14574404, 14770310, 7690540, 9751058, 9759917, 12883891, 16288981, 1904693, 4424190, 6432599, 9868191, 15465786, 16082501 Closed in the default model.
MAR05842 | lysine [cytosol] + Na+ [extracellular] + serine [extracellular] => lysine [extracellular] + Na+ [cytosol] + serine [cytosol] | several | - | SLC7A6 or SLC3A1 or SLC7A7 | 14770309, 14770310 Closed in the default model.
MAR05910 | lysine [extracellular] + serine [cytosol] => lysine [cytosol] + serine [extracellular] | several | - | SLC7A9 and SLC7A6 and SLC3A1 | 14770309, 14770310 Closed in the default model.
MAR05847 | lysine [cytosol] + methionine [extracellular] + Na+ [extracellular] => lysine [extracellular] + methionine [cytosol] + Na+ [cytosol] | several | - | SLC7A6 | 14770309, 14770310
MAR05911 | lysine [extracellular] + methionine [cytosol] => lysine [cytosol] + methionine [extracellular] | several | - | SLC7A9 and SLC7A6 and SLC3A1 | 14770309, 14770310 Closed in the default model.
MAR05852 | lysine [cytosol] + Na+ [extracellular] + tryptophan [extracellular] => lysine [extracellular] + Na+ [cytosol] + tryptophan [cytosol] | several | - | SLC7A6 | 14770309, 14770310
MAR05912 | lysine [extracellular] + tryptophan [cytosol] => lysine [cytosol] + tryptophan [extracellular] | several | - | SLC7A9 and SLC7A6 and SLC3A1 | 14770309, 14770310 Closed in the default model.
MAR05857 | lysine [cytosol] + Na+ [extracellular] + phenylalanine [extracellular] => lysine [extracellular] + Na+ [cytosol] + phenylalanine [cytosol] | several | - | SLC7A6 | 14770309, 14770310
MAR05913 | lysine [extracellular] + phenylalanine [cytosol] => lysine [cytosol] + phenylalanine [extracellular] | several | - | SLC7A9 and SLC7A6 and SLC3A1 | 14770309, 14770310 Closed in the default model.
MAR05862 | lysine [cytosol] + Na+ [extracellular] + tyrosine [extracellular] => lysine [extracellular] + Na+ [cytosol] + tyrosine [cytosol] | several | - | SLC7A6 | 14770309, 14770310
MAR05914 | lysine [extracellular] + tyrosine [cytosol] => lysine [cytosol] + tyrosine [extracellular] | several | - | SLC7A9 and SLC7A6 and SLC3A1 | 14770309, 14770310 Closed in the default model.
MAR05872 | leucine [extracellular] + lysine [cytosol] + Na+ [extracellular] => leucine [cytosol] + lysine [extracellular] + Na+ [cytosol] | several | - | SLC7A6 | 14770309, 14770310
MAR05562 | isoleucine [cytosol] + leucine [extracellular] <=> isoleucine [extracellular] + leucine [cytosol] | several | - | SLC7A5 | 14770309, 14770310
MAR05511 | isoleucine [cytosol] + serine [extracellular] <=> isoleucine [extracellular] + serine [cytosol] | several | - | SLC7A5 | 14770309, 14770310
MAR05522 | isoleucine [cytosol] + methionine [extracellular] <=> isoleucine [extracellular] + methionine [cytosol] | several | - | SLC7A5 | 14770309, 14770310
MAR05532 | isoleucine [cytosol] + tryptophan [extracellular] <=> isoleucine [extracellular] + tryptophan [cytosol] | several | - | SLC7A5 or ABCA1 | 14770309, 14770310
MAR05541 | isoleucine [cytosol] + phenylalanine [extracellular] <=> isoleucine [extracellular] + phenylalanine [cytosol] | several | - | SLC7A5 or ABCA1 | 14770309, 14770310
MAR05549 | isoleucine [cytosol] + tyrosine [extracellular] <=> isoleucine [extracellular] + tyrosine [cytosol] | several | - | SLC7A5 | 14770309, 14770310
MAR05567 | isoleucine [cytosol] + proline [extracellular] <=> isoleucine [extracellular] + proline [cytosol] | several | - | SLC7A5 | 14770309, 14770310
MAR05574 | isoleucine [cytosol] + valine [extracellular] <=> isoleucine [extracellular] + valine [cytosol] | several | - | SLC7A5 | 14770309, 14770310
MAR05576 | isoleucine [cytosol] + threonine [extracellular] <=> isoleucine [extracellular] + threonine [cytosol] | several | - | SLC7A5 | 14770309, 14770310
MAR05815 | isoleucine [extracellular] + Na+ [extracellular] + serine [cytosol] => isoleucine [cytosol] + Na+ [cytosol] + serine [extracellular] | several | - | SLC7A6 | 14770309, 14770310
MAR05646 | isoleucine [cytosol] + Na+ [extracellular] + serine [extracellular] => isoleucine [extracellular] + Na+ [cytosol] + serine [cytosol] | several | - | SLC7A6 or SLC7A5 | 14770309, 14770310
MAR05816 | isoleucine [extracellular] + methionine [cytosol] + Na+ [extracellular] => isoleucine [cytosol] + methionine [extracellular] + Na+ [cytosol] | several | - | SLC7A6 | 14770309, 14770310
MAR05661 | isoleucine [cytosol] + methionine [extracellular] + Na+ [extracellular] => isoleucine [extracellular] + methionine [cytosol] + Na+ [cytosol] | several | - | SLC7A6 or SLC7A5 | 14770309, 14770310
MAR05817 | isoleucine [extracellular] + Na+ [extracellular] + tryptophan [cytosol] => isoleucine [cytosol] + Na+ [cytosol] + tryptophan [extracellular] | several | - | SLC7A6 | 14770309, 14770310
MAR05676 | isoleucine [cytosol] + Na+ [extracellular] + tryptophan [extracellular] => isoleucine [extracellular] + Na+ [cytosol] + tryptophan [cytosol] | several | - | SLC7A6 or SLC7A5 | 14770309, 14770310
MAR05818 | isoleucine [extracellular] + Na+ [extracellular] + phenylalanine [cytosol] => isoleucine [cytosol] + Na+ [cytosol] + phenylalanine [extracellular] | several | - | SLC7A6 | 14770309, 14770310
MAR05691 | isoleucine [cytosol] + Na+ [extracellular] + phenylalanine [extracellular] => isoleucine [extracellular] + Na+ [cytosol] + phenylalanine [cytosol] | several | - | SLC7A6 | 14770309, 14770310
MAR05819 | isoleucine [extracellular] + Na+ [extracellular] + tyrosine [cytosol] => isoleucine [cytosol] + Na+ [cytosol] + tyrosine [extracellular] | several | - | SLC7A6 | 14770309, 14770310
MAR05706 | isoleucine [cytosol] + Na+ [extracellular] + tyrosine [extracellular] => isoleucine [extracellular] + Na+ [cytosol] + tyrosine [cytosol] | several | - | SLC7A6 | 14770309, 14770310
MAR05821 | isoleucine [extracellular] + leucine [cytosol] + Na+ [extracellular] => isoleucine [cytosol] + leucine [extracellular] + Na+ [cytosol] | several | - | SLC7A6 | 14770309, 14770310
MAR05736 | isoleucine [cytosol] + leucine [extracellular] + Na+ [extracellular] => isoleucine [extracellular] + leucine [cytosol] + Na+ [cytosol] | several | - | SLC7A6 | 14770309, 14770310
MAR05822 | isoleucine [extracellular] + Na+ [extracellular] + proline [cytosol] => isoleucine [cytosol] + Na+ [cytosol] + proline [extracellular] | several | - | SLC7A6 | 14770309, 14770310
MAR05751 | isoleucine [cytosol] + Na+ [extracellular] + proline [extracellular] => isoleucine [extracellular] + Na+ [cytosol] + proline [cytosol] | several | - | SLC7A6 | 14770309, 14770310
MAR05824 | isoleucine [extracellular] + Na+ [extracellular] + valine [cytosol] => isoleucine [cytosol] + Na+ [cytosol] + valine [extracellular] | several | - | SLC7A6 | 14770309, 14770310
MAR05781 | isoleucine [cytosol] + Na+ [extracellular] + valine [extracellular] => isoleucine [extracellular] + Na+ [cytosol] + valine [cytosol] | several | - | SLC7A6 | 14770309, 14770310
MAR05825 | isoleucine [extracellular] + Na+ [extracellular] + threonine [cytosol] => isoleucine [cytosol] + Na+ [cytosol] + threonine [extracellular] | several | - | SLC7A6 | 14770309, 14770310
MAR05796 | isoleucine [cytosol] + Na+ [extracellular] + threonine [extracellular] => isoleucine [extracellular] + Na+ [cytosol] + threonine [cytosol] | several | - | SLC7A6 | 14770309, 14770310
MAR05902 | isoleucine [extracellular] + lysine [cytosol] + Na+ [extracellular] => isoleucine [cytosol] + lysine [extracellular] + Na+ [cytosol] | several | - | SLC7A6 | 14770309, 14770310
MAR05922 | isoleucine [cytosol] + lysine [extracellular] => isoleucine [extracellular] + lysine [cytosol] | several | - | SLC7A9 and SLC7A6 and SLC3A1 | 14770309, 14770310 Closed in the default model.
MAR05904 | isoleucine [extracellular] + Na+ [extracellular] + ornithine [cytosol] => isoleucine [cytosol] + Na+ [cytosol] + ornithine [extracellular] | several | - | SLC7A6 | 14770309, 14770310
MAR05954 | isoleucine [cytosol] + ornithine [extracellular] => isoleucine [extracellular] + ornithine [cytosol] | several | - | SLC7A9 and SLC7A6 and SLC3A1 | 14770309, 14770310 Closed in the default model.

Subsystem: Transport reactions